# Two-component system - Escherichia coli 55989 (EAEC)
KEGG pathway eck02020
Organism: Escherichia coli 55989 (EAEC) (Prokaryotes > Bacteria > Enterobacteria > Escherichia)
Genes are placed on KEGG's reference pathway by orthology. The organism may not use every step.
Class: Environmental Information Processing > Signal transduction

[Interactions and regulation (reference wiring, genes placed by orthology)]
- Orthophosphate is linked to phoR (relation type not given).
- phoR activates phoB by phosphorylation.
- Nitrate/Nitrite is linked to narX and narQ (relation type not given).
- narX activates narL by phosphorylation.
- narL represses expression of frdA, frdB, frdC and frdD.
- narL induces expression of narG/narZ, narH/narY, narJ/narW, narI/narV, fdnG, fdnH and fdnI.
- narQ activates narP and narL by phosphorylation.
- narP induces expression of fdnG, fdnH and fdnI.
- Magnesium cation is linked to phoQ (relation type not given).
- phoQ activates phoP by phosphorylation.
- Polymyxin B is linked to phoQ (relation type not given).
- Potassium cation is linked to envZ (relation type not given).
- envZ activates ompR by phosphorylation.
- ompR induces expression of ompC and ompF.
- D-Glucose 6-phosphate is linked to uhpC (relation type not given).
- uhpC activates uhpB.
- uhpB activates uhpA by phosphorylation.
- uhpA induces expression of uhpT.
- rstB activates rstA by phosphorylation.
- cpxA activates cpxR by phosphorylation.
- cpxR induces expression of degP and yqjB.
- yqjB activates envZ.
- creC activates creB by phosphorylation.
- D-Glucose is linked to the complex of rcsC + rcsF (relation type not given).
- The complex of rcsC + rcsF activates rcsD by phosphorylation.
- rcsD activates the complex of rcsA + rcsB by phosphorylation.
- sdiA activates uvrY.
- Fe3+ is linked to basS (relation type not given).
- basS activates basR by phosphorylation.
- basR induces expression of yfbE.
- Copper is linked to cusS/EC55989_3901 [cusS]/EC55989_3918 [cusS] (relation type not given).
- cusS/EC55989_3901 [cusS]/EC55989_3918 [cusS] activates cusR/EC55989_3902 [cusR] by phosphorylation.
- cusR/EC55989_3902 [cusR] induces expression of cusC/silC, cusF/EC55989_3914 [cusF], cusB/silB and cusA.
- baeS activates baeR by phosphorylation.
- baeR induces expression of mdtD and acrD.
- baeR represses expression of mdtA, mdtB and mdtC.
- evgS activates evgA by phosphorylation.
- evgA represses expression of emrK and emrY.
- evgA induces expression of EC55989_1632 [safA].
- EC55989_1632 [safA] activates phoQ.
- fimZ induces expression of ampC.
- Trimethylamine N-oxide is linked to torS (relation type not given).
- torS activates torR by phosphorylation.
- torR induces expression of torC, torA and torD.
- L-Noradrenaline/L-Adrenaline activates qseC.
- qseC activates qseB by phosphorylation.
- qseB induces expression of EC55989_2144 [fliC], fliA, motA, flhD and flhC.
- Potassium cation activates kdpD.
- kdpD activates kdpE by phosphorylation.
- kdpE induces expression of kdpA, kdpB and kdpC.
- Ubiquinone/Menaquinone/2-Demethylmenaquinone inhibits arcB.
- arcB activates arcA by phosphorylation.
- glnD activates glnB.
- glnB activates glnL.
- glnL activates glnG by phosphorylation.
- glnG induces expression of glnA.
- Zinc cation/Lead is linked to zraS (relation type not given).
- zraS activates zraR by phosphorylation.
- zraR induces expression of zraP.
- Nitrogen is linked to glnL (relation type not given).
- L-Noradrenaline/L-Adrenaline is linked to qseC (relation type not given).
- qseC indirectly activates yfhK.
- yfhK activates the complex of yfhA + rpoN by phosphorylation.
- The complex of yfhA + rpoN induces expression of tke1.
- The complex of cheA + aer group (aer, tsr, tar, trg, tap) + cheW activates cheY and cheB by phosphorylation.
- cheB inhibits aer group by demethylation.
- cheR activates aer group by methylation.
- Citrate is linked to citA (relation type not given).
- citA activates citB by phosphorylation.
- citB induces expression of citC, citD, citE, citF, citX, citG and citT.
- Fumarate is linked to dcuS (relation type not given).
- dcuS activates dcuR by phosphorylation.
- dcuR induces expression of dcuB.
- Pyruvate activates yehU.
- yehU activates yehT by phosphorylation.
- yehT induces expression of yjiY.
- Pyruvate activates ypdA.
- ypdA activates ypdB by phosphorylation.
- ypdB induces expression of yhjX.
- flgM inhibits fliA.

[Genes]
- phoR (EC55989_0408): sensory histidine kinase in two-component regulatory system with PhoB [K07636; EC 2.7.13.3]
- phoB (EC55989_0407): DNA-binding response regulator in two-component regulatory system with PhoR (or CreC) [K07657]
- pstS (EC55989_4199): phosphate transporter subunit; periplasmic-binding component of ABC superfamily [K02040]
- phoQ (EC55989_1242): sensory histidine kinase in two-compoent regulatory system with PhoP [K07637; EC 2.7.13.3]
- phoP (EC55989_1243): DNA-binding response regulator in two-component regulatory system with PhoQ [K07660]
- envZ (EC55989_3812): sensory histidine kinase in two-component regulatory system with OmpR [K07638; EC 2.7.13.3]
- ompR (EC55989_3813): DNA-binding response regulator in two-component regulatory system with EnvZ [K07659]
- ompC (EC55989_2470): outer membrane porin protein C [K09475]
- ompF (EC55989_0978): outer membrane porin 1a (Ia;b;F) [K09476]
- cpxA (EC55989_4390): sensory histidine kinase in two-component regulatory system with CpxR [K07640; EC 2.7.13.3]
- cpxR (EC55989_4391): DNA-binding response regulator in two-component regulatory system with CpxA [K07662]
- yqjB (EC55989_3514): conserved hypothetical protein; puttaive outer membrane protein [K25864]
- rstB (EC55989_1775): sensory histidine kinase in two-component regulatory system with RstA [K07639; EC 2.7.13.3]
- rstA (EC55989_1774): DNA-binding response regulator in two-component regulatory system with RstB [K07661]
- degP (EC55989_0156): serine endoprotease (protease Do), membrane-associated [K04771; EC 3.4.21.107]
- creC (EC55989_5061): sensory histidine kinase in two-component regulatory system with CreB or PhoB, regulator of the CreBC regulon [K07641; EC 2.7.13.3]
- creB (EC55989_5060): DNA-binding response regulator in two-component regulatory system with CreC [K07663]
- baeS (EC55989_2334): sensory histidine kinase in two-component regulatory system with BaeR [K07642; EC 2.7.13.3]
- baeR (EC55989_2335): DNA-binding response regulator in two-component regulatory system with BaeS [K07664]
- mdtA (EC55989_2330): multidrug efflux system, subunit A [K07799]
- mdtB (EC55989_2331): multidrug efflux system, subunit B [K07788]
- mdtC (EC55989_2332): multidrug efflux system, subunit C [K07789]
- mdtD (EC55989_2333): multidrug efflux system protein [K18326]
- acrD (EC55989_2750): aminoglycoside/multidrug efflux system [K18324]
- basS (EC55989_4603): sensory histidine kinase in two-component regulatory system with BasR [K07643; EC 2.7.13.3]
- basR (EC55989_4604): DNA-binding response regulator in two-component regulatory system with BasS [K07771]
- yfbE (EC55989_2499): uridine 5'-(beta-1-threo-pentapyranosyl-4-ulose diphosphate) aminotransferase, PLP-dependent [K07806; EC 2.6.1.87]
- cusS (EC55989_0561): sensory histidine kinase in two-component regulatory system with CusR, senses copper ions [K07644; EC 2.7.13.3]
- EC55989_3901: putative sensor protein pcoS [K07644; EC 2.7.13.3]
- EC55989_3918: putative sensory histidine kinase in two-component regulatory system with SilR, senses silver ions [K07644; EC 2.7.13.3]
- cusR (EC55989_0562): DNA-binding response regulator in two-component regulatory system with CusS [K07665]
- EC55989_3902: Transcriptional regulatory protein pcoR [K07665]
- cusR (EC55989_3917): DNA-binding response regulator in two-component regulatory system with CusS [K07665]
- cusC (EC55989_0563): copper/silver efflux system, outer membrane component [K07796]
- silC (EC55989_3915): putative outer membrane lipoprotein silC precursor [K07796]
- cusF (EC55989_0564): periplasmic copper-binding protein [K07810]
- EC55989_3914: conserved hypothetical protein [K07810]
- cusB (EC55989_0565): copper/silver efflux system, membrane fusion protein [K07798]
- silB (EC55989_3913): putative membrane fusion protein silB precursor [K07798]
- cusA (EC55989_0566): copper/silver efflux system, membrane component [K07787]
- cusA (EC55989_3912): copper/silver efflux system, membrane component [K07787]
- qseC (EC55989_3442): sensory histidine kinase in two-component regulatory system with QseB [K07645; EC 2.7.13.3]
- qseB (EC55989_3441): DNA-binding response regulator in two-component regulatory system with QseC [K07666]
- flhD (EC55989_2071): DNA-binding transcriptional dual regulator with FlhC [K02403]
- flhC (EC55989_2070): DNA-binding transcriptional dual regulator with FlhD [K02402]
- EC55989_2144: Flagellin [K02406]
- fliA (EC55989_2143): RNA polymerase, sigma 28 (sigma F) factor [K02405]
- motA (EC55989_2069): proton conductor component of flagella motor [K02556]
- kdpD (EC55989_0679): fused sensory histidine kinase in two-component regulatory system with KdpE: signal sensing protein; sensory histidine kinase [K07646; EC 2.7.13.3]
- kdpE (EC55989_0678): DNA-binding response regulator in two-component regulatory system with KdpD [K07667]
- kdpA (EC55989_0682): potassium translocating ATPase, subunit A [K01546]
- kdpB (EC55989_0681): potassium translocating ATPase, subunit B [K01547; EC 7.2.2.6]
- kdpC (EC55989_0680): potassium translocating ATPase, subunit C [K01548]
- torS (EC55989_1103): hybrid sensory histidine kinase in two-component regulatory system with TorR [K07647; EC 2.7.13.3]
- torR (EC55989_1105): DNA-binding response regulator in two-component regulatory system with TorS [K07772]
- torC (EC55989_1106): trimethylamine N-oxide (TMAO) reductase I, cytochrome c-type subunit [K03532]
- torA (EC55989_1107): trimethylamine N-oxide (TMAO) reductase I, catalytic subunit [K07811; EC 1.7.2.3]
- torD (EC55989_1108): chaperone involved in maturation of TorA subunit of trimethylamine N-oxide reductase system I [K03533]
- arcB (EC55989_3628): hybrid sensory histidine kinase in two-component regulatory system with ArcA [K07648; EC 2.7.13.3]
- arcA (EC55989_5063): DNA-binding response regulator in two-component regulatory system with ArcB or CpxA [K07773]
- dnaA (EC55989_4171): chromosomal replication initiator protein DnaA, DNA-binding transcriptional dual regulator [K02313]
- ddpX (EC55989_1620): D-ala-D-ala dipeptidase, Zn-dependent [K08641; EC 3.4.13.22]
- fepA (EC55989_0575): iron-enterobactin outer membrane transporter [K19611]
- citA (EC55989_0611): sensory histidine kinase in two-component regulatory system with citB [K07700; EC 2.7.13.3]
- citB (EC55989_0612): DNA-binding response regulator in two-component regulatory system with citA [K07702]
- citC (EC55989_0610): citrate lyase synthetase [K01910; EC 6.2.1.22]
- citD (EC55989_0609): citrate lyase, acyl carrier (gamma) subunit [K01646]
- citE (EC55989_0608): citrate lyase, citryl-ACP lyase (beta) subunit [K01644; EC 4.1.3.34]
- citF (EC55989_0607): citrate lyase, citrate-ACP transferase (alpha) subunit [K01643; EC 2.8.3.10]
- citX (EC55989_0606): apo-citrate lyase phosphoribosyl-dephospho-CoA transferase [K05964; EC 2.7.7.61]
- citG (EC55989_0605): triphosphoribosyl-dephospho-CoA transferase [K05966; EC 2.4.2.52]
- citT (EC55989_0604): citrate:succinate antiporter [K09477]
- dcuS (EC55989_4616): sensory histidine kinase in two-component regulatory system with DcuR, regulator of anaerobic fumarate respiration [K07701; EC 2.7.13.3]
- dcuR (EC55989_4615): DNA-binding response regulator in two-component regulatory system with DcuS [K07703]
- dcuB (EC55989_4614): C4-dicarboxylate antiporter [K07792]
- sfcA (EC55989_1611): malate dehydrogenase, (decarboxylating, NAD-requiring) (malic enzyme) [K00027; EC 1.1.1.38]
- yehU (EC55989_2375): sensory kinase in two-component system with YehT [K27882; EC 2.7.13.3]
- yehT (EC55989_2374): response regulator in two-component system with YehU [K27883]
- yjiY (EC55989_5016): conserved hypothetical protein; putative inner membrane protein [K23676]
- ypdA (EC55989_2676): putative sensory kinase in two-component system with YpdB [K27884; EC 2.7.13.3]
- ypdB (EC55989_2677): putative response regulator in two-component system with YpdA [K27885]
- yhjX (EC55989_4003): putative transporter [K08177]
- narX (EC55989_1320): sensory histidine kinase in two-component regulatory system with NarL [K07673; EC 2.7.13.3]
- narL (EC55989_1319): DNA-binding response regulator in two-component regulatory system with NarX (or NarQ) [K07684]
- narQ (EC55989_2749): sensory histidine kinase in two-component regulatory system with NarP (NarL) [K07674; EC 2.7.13.3]
- narP (EC55989_2446): DNA-binding response regulator in two-component regulatory system with NarQ or NarX [K07685]
- narG (EC55989_1322): nitrate reductase 1, alpha subunit [K00370; EC 1.7.5.1, 1.7.99.-]
- narZ (EC55989_1599): nitrate reductase 2 (NRZ), alpha subunit [K00370; EC 1.7.5.1, 1.7.99.-]
- narH (EC55989_1323): nitrate reductase 1, beta (Fe-S) subunit [K00371; EC 1.7.5.1, 1.7.99.-]
- narY (EC55989_1598): nitrate reductase 2 (NRZ), beta subunit [K00371; EC 1.7.5.1, 1.7.99.-]
- narI (EC55989_1325): nitrate reductase 1, gamma (cytochrome b(NR)) subunit [K00374; EC 1.7.5.1, 1.7.99.-]
- narV (EC55989_1596): nitrate reductase 2 (NRZ), gamma subunit [K00374; EC 1.7.5.1, 1.7.99.-]
- narJ (EC55989_1324): molybdenum-cofactor-assembly chaperone subunit (delta subunit) of nitrate reductase 1 [K00373]
- narW (EC55989_1597): nitrate reductase 2 (NRZ), delta subunit (assembly subunit) [K00373]
- fdnG (EC55989_1605): formate dehydrogenase-N, alpha subunit, nitrate-inducible [K08348; EC 1.17.5.3]
- fdnH (EC55989_1607): formate dehydrogenase-N, Fe-S (beta) subunit, nitrate-inducible [K08349]
- fdnI (EC55989_1608): formate dehydrogenase-N, cytochrome B556 (gamma) subunit, nitrate-inducible [K08350]
- frdA (EC55989_4711): fumarate reductase (anaerobic) catalytic and NAD/flavoprotein subunit [K00244; EC 1.3.5.1]
- frdB (EC55989_4710): fumarate reductase (anaerobic), Fe-S subunit [K00245; EC 1.3.5.1]
- frdC (EC55989_4709): fumarate reductase (anaerobic), membrane anchor subunit [K00246]
- frdD (EC55989_4708): fumarate reductase (anaerobic), membrane anchor subunit [K00247]
- uhpC (EC55989_4135): membrane protein regulates uhpT expression [K07783]
- uhpB (EC55989_4136): sensory histidine kinase in two-component regulatory sytem with UhpA [K07675; EC 2.7.13.3]
- uhpA (EC55989_4137): DNA-binding response regulator in two-component regulatory system wtih UhpB [K07686]
- uhpT (EC55989_4134): hexose phosphate transporter [K07784]
- rcsF (EC55989_0194): conserved hypothetical protein; putative outer membrane protein, signal [K06080]
- rcsC (EC55989_2473): hybrid sensory kinase in two-component regulatory system with RcsB and YojN [K07677; EC 2.7.13.3]
- rcsD (EC55989_2471): phosphotransfer intermediate protein in two-component regulatory system with RcsBC [K07676; EC 2.7.13.3]
- rcsA (EC55989_2171): DNA-binding transcriptional activator, co-regulator with RcsB [K07781]
- rcsB (EC55989_2472): DNA-binding response regulator in two-component regulatory system with RcsC and YojN [K07687]
- uvrY (EC55989_2134): DNA-binding response regulator in two-component regulatory system with BarA [K07689]
- sdiA (EC55989_2137): DNA-binding transcriptional activator [K07782]
- csrA (EC55989_2958): pleiotropic regulatory protein for carbon source metabolism [K03563]
- evgS (EC55989_2663): hybrid sensory histidine kinase in two-component regulatory system with EvgA [K07679; EC 2.7.13.3]
- evgA (EC55989_2662): DNA-binding response regulator in two-component regulatory system with EvgS [K07690]
- emrK (EC55989_2661): EmrKY-TolC multidrug resistance efflux pump, membrane fusion protein component [K07797]
- emrY (EC55989_2660): putative multidrug efflux system [K07786]
- EC55989_1632: Conserved hypothetical protein [K23236]
- fimZ (EC55989_0549): DNA-binding transcriptional regulator, isolated component of a two-component regulator system [K07688]
- ampC (EC55989_4707): beta-lactamase/D-alanine carboxypeptidase [K01467; EC 3.5.2.6]
- ycbR (EC55989_0988): putative periplasmic pilin chaperone [K07346]
- EC55989_1638: Periplasmic chaperone precursor [K07346]
- yraI (EC55989_3563): periplasmic pilin chaperone (lpfB-like) [K07346]
- lpfB (EC55989_4001): Chaperone protein lpfB precursor [K07346]
- lfpB (EC55989_4202): putative fimbrial chaperone protein [K07346]
- htrE (EC55989_0133): outer membrane usher protein [K07347]
- ycbS (EC55989_0989): putative outer membrane export usher protein [K07347]
- EC55989_1637: putative fimbrial outer membrane usher protein [K07347]
- yehB (EC55989_2364): conserved hypothetical protein; putative outer membrane protein [K07347]
- yraJ (EC55989_3564): putative outer membrane protein [K07347]
- lpfC (EC55989_4000): Outer membrane usher protein lpfC precursor [K07347]
- lpfC (EC55989_4201): Putative fimbrial usher [K07347]
- glnD (EC55989_0160): uridylyltransferase [K00990; EC 2.7.7.59]
- glnB (EC55989_2839): regulatory protein P-II for glutamine synthetase [K04751]
- glnL (EC55989_4344): sensory histidine kinase in two-component regulatory system with GlnG [K07708; EC 2.7.13.3]
- glnG (EC55989_4343): fused DNA-binding response regulator in two-component regulatory system with GlnL: response regulator; sigma54 interaction protein [K07712]
- glnA (EC55989_4345): glutamine synthetase [K01915; EC 6.3.1.2]
- zraS (EC55989_4488): sensory histidine kinase in two-component regulatory system with ZraR [K07709; EC 2.7.13.3]
- zraR (EC55989_4489): fused DNA-binding response regulator in two-component regulatory system with ZraS: response regulator; sigma54 interaction protein [K07713]
- zraP (EC55989_4487): Zn-binding periplasmic protein [K07803]
- yqeF (EC55989_3121): Acetyl-CoA acetyltransferase [K00626; EC 2.3.1.9]
- dctA (EC55989_3975): C4-dicarboxylic acid, orotate and citrate transporter [K11103]
- rpoN (EC55989_3620): RNA polymerase, sigma 54 (sigma N) factor [K03092]
- yfhK (EC55989_2842): putative sensory kinase in two-component system [K07711; EC 2.7.13.3]
- yfhA (EC55989_2840): putative DNA-binding response regulator in two-component system [K07715]
- tke1 (EC55989miscRNA58): tke1 [K15841]
- hyaA (EC55989_1080): hydrogenase 1, small subunit [K06282; EC 1.12.99.6]
- hybO (EC55989_3414): hydrogenase 2, small subunit [K06282; EC 1.12.99.6]
- hyaB (EC55989_1081): hydrogenase 1, large subunit [K06281; EC 1.12.99.6]
- hybC (EC55989_3411): hydrogenase 2, large subunit [K06281; EC 1.12.99.6]
- hyaC (EC55989_1082): hydrogenase 1, b-type cytochrome subunit [K03620]
- cheR (EC55989_2063): chemotaxis regulator, protein-glutamate methyltransferase [K00575; EC 2.1.1.80]
- tsr (EC55989_5017): methyl-accepting chemotaxis protein I, serine sensor receptor [K05874]
- tar (EC55989_2065): methyl-accepting chemotaxis protein II [K05875]
- trg (EC55989_1551): methyl-accepting chemotaxis protein III, ribose and galactose sensor receptor [K05876]
- tap (EC55989_2064): methyl-accepting protein IV [K05877]
- aer (EC55989_3486): fused signal transducer for aerotaxis sensory component; methyl accepting chemotaxis component [K03776]
- cheW (EC55989_2066): purine-binding chemotaxis protein [K03408]
- cheA (EC55989_2067): fused chemotactic sensory histidine kinase in two-component regulatory system with CheB and CheY: sensory histidine kinase; signal sensing protein [K03407; EC 2.7.13.3]
- cheY (EC55989_2061): chemotaxis regulator transmitting signal to flagellar motor component [K03413]
- cheB (EC55989_2062): fused chemotaxis regulator; protein-glutamate methylesterase in two-component regulatory system with CheA [K03412; EC 3.1.1.61, 3.5.1.44]
- yiaO (EC55989_4036): transporter [K11688]
- yiaM (EC55989_4034): transporter [K11689]
- yiaN (EC55989_4035): transporter [K11690]
- gltL (EC55989_0646): glutamate and aspartate transporter subunit; ATP-binding component of ABC superfamily [K10004; EC 7.4.2.1]
- gltK (EC55989_0647): glutamate and aspartate transporter subunit; membrane component of ABC superfamily [K10002]
- gltJ (EC55989_0648): glutamate and aspartate transporter subunit; membrane component of ABC superfamily [K10003]
- gltI (EC55989_0649): glutamate and aspartate transporter subunit; periplasmic-binding component of ABC superfamily [K10001]
- crp (EC55989_3763): DNA-binding transcriptional dual regulator [K10914]
- ybaS (EC55989_0498): amidase, possibly glutaminase [K01425; EC 3.5.1.2]
- yneH (EC55989_1657): putative glutaminase [K01425; EC 3.5.1.2]
- cydA (EC55989_0718): cytochrome d terminal oxidase, subunit I [K00425; EC 7.1.1.7]
- appC (EC55989_1086): cytochrome bd-II oxidase, subunit I [K00425; EC 7.1.1.7]
- cydB (EC55989_0719): cytochrome d terminal oxidase, subunit II [K00426; EC 7.1.1.7]
- appB (EC55989_1087): cytochrome bd-II oxidase, subunit II [K00426; EC 7.1.1.7]
- tolC (EC55989_3451): transport channel [K12340]
- yccZ (EC55989_1091): putative exopolysaccharide export protein [K01991]
- wza (EC55989_2318): lipoprotein required for capsular polysaccharide translocation through the outer membrane [K01991]
- etp (EC55989_1090): phosphotyrosine-protein phosphatase [K25307; EC 3.1.3.48]
- wzb (EC55989_2317): protein-tyrosine phosphatase [K25307; EC 3.1.3.48]
- yccC (EC55989_1089): cryptic autophosphorylating protein tyrosine kinase Etk [K16692; EC 2.7.10.3]
- wzc (EC55989_2316): protein-tyrosine kinase [K16692; EC 2.7.10.3]
- rffE (EC55989_4258): UDP-N-acetyl glucosamine-2-epimerase [K01791; EC 5.1.3.14]
- rffD (EC55989_4259): UDP-N-acetyl-D-mannosaminuronic acid dehydrogenase [K02472; EC 1.1.1.336]
- ybhC (EC55989_0754): pectin methylesterase [K01051; EC 3.1.1.11]
- fecI (EC55989_4966): RNA polymerase, sigma 19 factor; KpLE2 phage-like element [K23514]
- fecR (EC55989_4965): transmembrane signal transducer for ferric citrate transport; KpLE2 phage-like element [K07165]
- flgM (EC55989_1184): anti-sigma factor for FliA (sigma 28) [K02398]
